One subsystem of AGORA2 Helicobacter pylori GAM250T, a genome-scale metabolic model of Helicobacter pylori GAM250T, version 2.01: 123 reactions and 103 genes.
Reactions are grouped by the subsystem they have in other AGORA2 strains.

1. Demand for ATP, Cytosolic
   ATP + Water -> ADP + proton + hydrogenphosphate  (cytoplasm)

2. DNA replication
   -> DNA replication  (cytoplasm)
   Genes: (HMPREF1412_RS07475 or WP_001950177.1) and (HMPREF1412_RS08180 or WP_000482438.1) and unknown gene and HMPREF1412_RS09315 and HMPREF1412_RS02815 and unknown genes and HMPREF1412_RS08725 and unknown gene and (WP_001950271.1 or HMPREF1412_RS04420) and unknown gene and (HMPREF1412_RS03050 or WP_001949634.1) and HMPREF1412_RS02475 and unknown gene and HMPREF1412_RS03925 and unknown genes and HMPREF1412_RS03045 and unknown genes and (WP_001949170.1 or HMPREF1412_RS06980) and unknown genes

3. Protein biosynthesis
   -> Protein biosynthesis  (cytoplasm)
   Genes: HMPREF1412_RS07455 and HMPREF1412_RS07925 and HMPREF1412_RS07950 and HMPREF1412_RS04780 and HMPREF1412_RS09230 and HMPREF1412_RS09940 and (WP_001949315.1 or HMPREF1412_RS09360) and HMPREF1412_RS02405 and HMPREF1412_RS09830 and HMPREF1412_RS06035 and HMPREF1412_RS09610 and HMPREF1412_RS07660 and HMPREF1412_RS07880 and HMPREF1412_RS09865 and HMPREF1412_RS08980 and HMPREF1412_RS09880 and HMPREF1412_RS09885 and HMPREF1412_RS06350 and HMPREF1412_RS05680 and HMPREF1412_RS09915 and HMPREF1412_RS07905 and HMPREF1412_RS06700 and HMPREF1412_RS02580 and HMPREF1412_RS03005 and HMPREF1412_RS06365 and HMPREF1412_RS07900 and HMPREF1412_RS09945 and HMPREF1412_RS08185 and HMPREF1412_RS09820 and HMPREF1412_RS07705 and unknown gene and HMPREF1412_RS03625 and unknown gene and HMPREF1412_RS08155 and HMPREF1412_RS09910 and HMPREF1412_RS07165 and HMPREF1412_RS04745 and HMPREF1412_RS09855 and HMPREF1412_RS07435 and HMPREF1412_RS09845 and unknown gene and HMPREF1412_RS09835 and HMPREF1412_RS0102315 and HMPREF1412_RS09875 and HMPREF1412_RS06625 and HMPREF1412_RS09905 and HMPREF1412_RS05675 and HMPREF1412_RS09900 and (WP_001949495.1 or HMPREF1412_RS03475) and HMPREF1412_RS08175 and HMPREF1412_RS08650 and HMPREF1412_RS09890 and HMPREF1412_RS03105 and HMPREF1412_RS04170 and HMPREF1412_RS05150 and HMPREF1412_RS03675 and HMPREF1412_RS09935 and HMPREF1412_RS09840 and HMPREF1412_RS04920 and HMPREF1412_RS09870 and HMPREF1412_RS04785 and HMPREF1412_RS09850 and HMPREF1412_RS09895 and HMPREF1412_RS07920 and HMPREF1412_RS07645 and HMPREF1412_RS08645 and HMPREF1412_RS09955 and HMPREF1412_RS06000 and HMPREF1412_RS07425 and HMPREF1412_RS09860 and HMPREF1412_RS09825 and HMPREF1412_RS03935 and HMPREF1412_RS08225 and HMPREF1412_RS06360 and HMPREF1412_RS08570 and HMPREF1412_RS05575 and HMPREF1412_RS07915

4. RNA transcription
   -> RNA transcription  (cytoplasm)
   Genes: HMPREF1412_RS07450 and unknown genes and HMPREF1412_RS02750 and HMPREF1412_RS07910 and unknown gene and (HMPREF1412_RS02410 or WP_001112501.1) and unknown gene and (WP_001877008.1 or HMPREF1412_RS07145) and HMPREF1412_RS09950 and HMPREF1412_RS07910 and HMPREF1412_RS04055 and (WP_025448368.1 or HMPREF1412_RS04805)

Boundary reactions, cytoplasm, leaves the system: 4-Hydroxy-benzyl alcohol; 5-deoxyribose; 5-Methylthio-D-ribose; S-Adenosyl-4-methylthio-2-oxobutanoate; Sodium; Biotin; 5-Deoxyadenosine; L-homocysteine; KDO(2)-lipid IV(A) with laurate.

Boundary reactions, cytoplasm, both ways: 4,5-dihydroxy-2,3-pentanedione; Produced biomass; Sulfur.

Boundary reactions, extracellular, both ways: 7-Aminoclonazepam; chenodeoxycholate; Acetate; Acetoacetate; Adenosylcobalamin; 2-Oxoglutarate; L-alanine; L-alanyl-L-aspartate; L-alanyl-L-glutamine; L-alanyl-L-glutamate; L-alanylglycine; L-alanyl-L-histidine; L-alanyl-L-leucine; L-alanyl-L-threonine; 7-Amino Nitrozepam; L-arginine; L-asparagine; L-aspartate; Biotin; Butyrate; benzoate; Benzamide; calcium(2+); L-cysteinylglycine; Chloramphenicol; Cholate; Chloride; Carbon dioxide; Co2+; Cu2+; L-cysteine; Clonazepam; glycochenodeoxycholate; Fe2+; Fe3+; Folate; Fumarate; D-Galactose; glycocholate; D-glucose; D-gluconate; L-glutamine; L-glutamate; Glycine; Glycyl-L-asparagine; Glycyl-L-aspartate; glycine betaine; Glycerol; Gly-Cys; Glycyl-L-glutamine; Glycyl-L-glutamate; Glycylleucine; Glycyl-L-methionine; Glycylphenylalanine; Glycylproline; Glycyl-L-tyrosine; proton; Water; Hydrogen sulfide; L-histidine; Hypoxanthine; L-isoleucine; potassium; L-lactate; L-leucine; L-lysine; L-malate; D-Methionine; L-methionine; L-methionyl-L-alanine; L-methionine-R-sulfoxide; L-Methionine Sulfoxide; magnesium; Mn2+; Menaquinone 8; Sodium; Nicotinamide; Nitrosochloramphenicol; Ammonium; nickel; Nitrite; Nitrazepam, Benzalin, Neozepam; O2; L-phenylalanine; Protoheme; hydrogenphosphate; Pimelate; (R)-Pantothenate; Diphosphate; L-proline; Putrescine; Pyridoxal; Pyridoxine; Pyruvate; Riboflavin; L-serine; sulfate; Spermidine; Succinate; Taurine; taurocholate; taurochenodeoxycholate; Thiamin; Thymidine; Urea; L-valine; Zinc.

Subsystem: Exchange/demand reaction